B_xylanisolvens (behzadk/ParaGEM): Inorganic Ion Transport and Metabolism
Organism: an organism or community that the file does not name
20 reactions and 15 genes.
The model file names no subsystems; reactions are grouped by the subsystem or pathway that their identifiers have in BiGG, VMH, KEGG or MetaCyc, so a group may be only a fragment of its pathway.

- Arsenate + 2 Reduced glutathione → Arsenite + Oxidized glutathione + H2O in the cytosol. Arsenate reductase (EC 1.20.4.1), encoded by EIY88138_1.
- Calcium [cytosol] + Sodium [periplasm] ⇌ Sodium [cytosol] + Calcium [periplasm]. Calcium / sodium antiporter (1:1), encoded by EIY85980_1.
- Cadmium [periplasm] → Cadmium [cytosol]. Cadmium (+2) transport in via permease (no H+), no gene assigned.
- H+ [cytosol] + 2 Chloride [periplasm] → 2 Chloride [cytosol] + H+ [periplasm]. Chloride transport out via proton antiport (2:1) (periplasm), encoded by EIY87860_1.
- Cu2+ [periplasm] → Cu2+ [cytosol]. Copper transport in via permease (no H+), no gene assigned.
- ATP [cytosol] + H2O [cytosol] + Fe2+ [periplasm] → ADP [cytosol] + Fe2+ [cytosol] + H+ [cytosol] + Phosphate [cytosol]. Iron (II) transport via ABC system (periplasm), encoded by EIY88530_1.
- ATP [cytosol] + H2O [cytosol] + Fe-enterobactin [periplasm] → ADP [cytosol] + Fe-enterobactin [cytosol] + H+ [cytosol] + Phosphate [cytosol]. Fe-enterobactin transport via ABC system (periplasm) (EC 3.6.3.34), no gene assigned.
- 2 Fe-enterobactin + Reduced FMN → 2 Enterochelin + 2 Fe2+ + FMN + 2 H+ in the cytosol. Fe-enterobactin reduction (Fe(III)-unloading), no gene assigned.
- Enterochelin [periplasm] + H+ [periplasm] → H+ [cytosol] + Enterochelin [extracellular space]. Enterochelin transport (secretion periplasm), encoded by EIY86969_1.
- ATP [cytosol] + H2O [cytosol] + Magnesium [periplasm] → ADP [cytosol] + H+ [cytosol] + Magnesium [cytosol] + Phosphate [cytosol]. Magnesium (Mg+2) ABC transporter (ubtake, periplasm) (EC 3.6.3.2), encoded by EIY88163_1.
- Nitrous oxide [periplasm] ⇌ Nitrous oxide [cytosol]. Nitrious oxide transport (diffusion), spontaneous (no gene).
- Sodium [cytosol] + H+ [periplasm] → H+ [cytosol] + Sodium [periplasm]. Sodium transport out via proton antiport (cytoplasm to periplasm), encoded by EIY84270_1 or EIY85559_1 or EIY86687_1.
- Ammonium [periplasm] ⇌ Ammonium [cytosol]. Ammonia reversible transport (periplasm), spontaneous (no gene).
- Nickel [cytosol] + H+ [periplasm] → H+ [cytosol] + Nickel [periplasm]. Nickle (Ni+2) transport out via proton antiport (periplasm), no gene assigned.
- Nitric oxide [periplasm] ⇌ Nitric oxide [cytosol]. NO transport (diffusion), spontaneous (no gene).
- O2 [periplasm] ⇌ O2 [cytosol]. O2 transport via diffusion (periplasm), spontaneous (no gene).
- H+ [periplasm] + Sulfate [periplasm] → H+ [cytosol] + Sulfate [cytosol]. Sulfate transport in via proton symport (periplasm to cytoplasm), no gene assigned.
- ATP [cytosol] + H2O [cytosol] + Zinc [cytosol] → ADP [cytosol] + H+ [cytosol] + Phosphate [cytosol] + Zinc [periplasm]. Zinc (Zn+2) ABC transporter, efflux (periplasm) (EC 3.6.3.5), encoded by EIY84137_1.
- H+ [periplasm] + Potassium [periplasm] → H+ [cytosol] + Potassium [cytosol]. Potassium transport in via proton symport (periplasm), encoded by EIY88165_1 or EIY88324_1 or (EIY88323_1 and EIY88324_1).
- Potassium [cytosol] + H+ [periplasm] → H+ [cytosol] + Potassium [periplasm]. Potassium transport out via proton antiport (periplasm), encoded by EIY87687_1 or EIY87845_1.

Genes: EIY88138_1, EIY85980_1, EIY87860_1, EIY88530_1, EIY86969_1, EIY88165_1, EIY88324_1, EIY88323_1, EIY87687_1, EIY87845_1, EIY88163_1, EIY84270_1, EIY85559_1, EIY86687_1, EIY84137_1